EMBL GEMs Lautropia mirabilis ATCC 51599: Folate Metabolism
Organism: Lautropia mirabilis ATCC 51599
12 reactions and 10 genes.
The model file names no subsystems; reactions are grouped by the subsystem or pathway that their identifiers have in BiGG, VMH, KEGG or MetaCyc, so a group may be only a fragment of its pathway.

1. Folate reductase, EC 1.5.1.3
   NADPH + Folate -> 7,8-Dihydrofolate + NADP+  (cytosol)
   Genes: EL249_RS07300 [WP_005673405_1]

2. Glycolaldehyde dehydrogenase, EC 1.2.1.21
   Glycolaldehyde + H2O + NAD+ -> Glycolate + 2 H+ + NADH  (cytosol)

3. 2-amino-4-hydroxy-6-hydroxymethyldihydropteridine diphosphokinase
   ATP + 2 Amino 4 hydroxy 6 hydroxymethyl 7 8 dihydropteridine -> AMP + H+ + 2 Amino 4 hydroxy 6 hydroxymethyl 7 8 dihydropteridine diphosphate  (cytosol)
   Genes: folK [WP_005673880_1]

4. Dihydropteroate synthase, EC 2.5.1.15
   4-Aminobenzoate + 2 Amino 4 hydroxy 6 hydroxymethyl 7 8 dihydropteridine diphosphate -> Dihydropteroate + Diphosphate  (cytosol)
   Genes: folP [WP_050781878_1]

5. Methylenetetrahydrofolate dehydrogenase (NADP), EC 1.5.1.5
   5,10-Methylenetetrahydrofolate + NADP+ <-> 5,10-Methenyltetrahydrofolate + NADPH  (cytosol)
   Genes: folD [WP_005672658_1]

6. Methenyltetrahydrofolate cyclohydrolase, EC 3.5.4.9
   H2O + 5,10-Methenyltetrahydrofolate <-> 10-Formyltetrahydrofolate + H+  (cytosol)
   Genes: EL249_RS10305 [WP_005672580_1] or folD [WP_005672658_1]

7. Formyltetrahydrofolate deformylase, EC 3.5.1.10
   10-Formyltetrahydrofolate + H2O -> Formate + H+ + 5,6,7,8-Tetrahydrofolate  (cytosol)
   Genes: purU [WP_005673639_1]

8. Formate-tetrahydrofolate ligase, EC 6.3.4.3
   ATP + Formate + 5,6,7,8-Tetrahydrofolate -> 10-Formyltetrahydrofolate + ADP + Phosphate  (cytosol)
   Genes: EL249_RS10305 [WP_005672580_1] or folD [WP_005672658_1]

9. Tetrahydrofolate aminomethyltransferase, EC 2.1.2.10
   H2O + 5,10-Methenyltetrahydrofolate -> 5-Formyltetrahydrofolate + H+  (cytosol)
   Genes: glyA [WP_005671687_1]

10. Aminomethyltransferase, EC 2.1.2.10
   5-Formyltetrahydrofolate + H+ -> H2O + 5,10-Methenyltetrahydrofolate  (cytosol)
   Genes: EL249_RS01695 [WP_005674752_1]

11. Methylenetetrahydrofolate dehydrogenase  NAD, EC 1.5.1.15
   5,10-Methylenetetrahydrofolate + NAD+ -> 5,10-Methenyltetrahydrofolate + NADH  (cytosol)
   Genes: EL249_RS03115 [WP_005674398_1]

12. 5 10 methylenetetrahydrofolatereductase  NADPH, EC 1.5.1.20
   2 H+ + 5,10-Methylenetetrahydrofolate + NADPH -> 5-Methyltetrahydrofolate + NADP+  (cytosol)
   Genes: metF [WP_005674758_1]